One subsystem of ecoli_k12_genome (kshitijtandon/fisabio-gapseq-workshop), a genome-scale metabolic model of an organism or community that the file does not name: 3 reactions and 3 genes.

- H2O + ATP + Selenide <=> Phosphate + 2 H+ + AMP + Selenophosphate in the cytosol. ATP:selenide, water phosphotransferase (EC 2.7.9.3), encoded by NP_416278.1.
- H+ + Selenophosphate + L-Seryl-tRNA(Sec) <=> Phosphate + L-Selenocysteinyl-tRNA(Sec) in the cytosol. selenophosphate:L-seryl-tRNASec selenium transferase (EC 2.9.1.1), encoded by NP_418048.1.
- ATP + L-Serine + tRNA(Ser) <=> PPi + 2 H+ + AMP + L-Seryl-tRNA(Ser) in the cytosol. L-Serine:tRNA(Ser) ligase (AMP-forming) (EC 6.1.1.11), encoded by NP_415413.1.

Subsystem: L-selenocysteine biosynthesis I (bacteria)